A KEGG organism pathway
Organism: Pararhodospirillum photometricum (Prokaryotes > Bacteria > Alphaproteobacteria > Pararhodospirillum)
Projected from a reference pathway through KEGG orthologs, so not all of it need apply to this organism.
Only part of this genome's gene assignments is listed here. (part 1 of 7)

[Reaction sequence 1]
1. Acetyl-[acyl-carrier protein] + Malonyl-[acyl-carrier protein] <=> Acetoacetyl-[acp]. Acetyl-[acyl-carrier protein] + Malonyl-[acyl-carrier protein] <=> Acetoacetyl-[acp] + CO2 + Acyl-carrier protein (R04355, EC 2.3.1.179). Catalysed by 3-oxoacyl-[acyl-carrier-protein] synthase II: RSPPHO_01110, RSPPHO_01366.
2. Acetoacetyl-[acp] <=> (3R)-3-Hydroxybutanoyl-[acyl-carrier protein]. (3R)-3-Hydroxybutanoyl-[acyl-carrier protein] + NADP+ <=> Acetoacetyl-[acp] + NADPH + H+ (R04533, EC 1.1.1.100). Catalysed by 3-oxoacyl-[acyl-carrier protein] reductase: RSPPHO_01368.
3. (3R)-3-Hydroxybutanoyl-[acyl-carrier protein] <=> But-2-enoyl-[acyl-carrier protein]. (3R)-3-Hydroxybutanoyl-[acyl-carrier protein] <=> But-2-enoyl-[acyl-carrier protein] + H2O (R04428, EC 4.2.1.59). Catalysed by 3-hydroxyacyl-[acyl-carrier-protein] dehydratase: fabZ (RSPPHO_00155).
4. But-2-enoyl-[acyl-carrier protein] <=> Butyryl-[acp]. Butyryl-[acp] + NAD+ <=> But-2-enoyl-[acyl-carrier protein] + NADH + H+ (R04429, EC 1.3.1.9). Catalysed by enoyl-[acyl-carrier protein] reductase I: RSPPHO_00054; enoyl-[acyl-carrier protein] reductase II: RSPPHO_00220. Alternatively: Butyryl-[acp] + NADP+ <=> But-2-enoyl-[acyl-carrier protein] + NADPH + H+ (R04430, EC 1.3.1.10). Catalysed by enoyl-[acyl-carrier protein] reductase I: RSPPHO_00054.
5. Butyryl-[acp] + Malonyl-[acyl-carrier protein] <=> 3-Oxohexanoyl-[acp]. Butyryl-[acp] + Malonyl-[acyl-carrier protein] <=> 3-Oxohexanoyl-[acp] + CO2 + Acyl-carrier protein (R04952, EC 2.3.1.179). Catalysed by 3-oxoacyl-[acyl-carrier-protein] synthase II: RSPPHO_01110, RSPPHO_01366.
6. 3-Oxohexanoyl-[acp] <=> (3R)-3-Hydroxyhexanoyl-[acyl-carrier protein]. (3R)-3-Hydroxyhexanoyl-[acyl-carrier protein] + NADP+ <=> 3-Oxohexanoyl-[acp] + NADPH + H+ (R04953, EC 1.1.1.100). Catalysed by 3-oxoacyl-[acyl-carrier protein] reductase: RSPPHO_01368.
7. (3R)-3-Hydroxyhexanoyl-[acyl-carrier protein] <=> trans-Hex-2-enoyl-[acp]. (3R)-3-Hydroxyhexanoyl-[acyl-carrier protein] <=> trans-Hex-2-enoyl-[acp] + H2O (R04954, EC 4.2.1.59). Catalysed by 3-hydroxyacyl-[acyl-carrier-protein] dehydratase: fabZ.
8. trans-Hex-2-enoyl-[acp] <=> Hexanoyl-[acp]. Hexanoyl-[acp] + NAD+ <=> trans-Hex-2-enoyl-[acp] + NADH + H+ (R04955, EC 1.3.1.9). Catalysed by enoyl-[acyl-carrier protein] reductase I: RSPPHO_00054; enoyl-[acyl-carrier protein] reductase II: RSPPHO_00220. Alternatively: Hexanoyl-[acp] + NADP+ <=> trans-Hex-2-enoyl-[acp] + NADPH + H+ (R04956, EC 1.3.1.10). Catalysed by enoyl-[acyl-carrier protein] reductase I: RSPPHO_00054.
9. Hexanoyl-[acp] + Malonyl-[acyl-carrier protein] <=> 3-Oxooctanoyl-[acp]. Hexanoyl-[acp] + Malonyl-[acyl-carrier protein] <=> 3-Oxooctanoyl-[acp] + CO2 + Acyl-carrier protein (R04957, EC 2.3.1.179). Catalysed by 3-oxoacyl-[acyl-carrier-protein] synthase II: RSPPHO_01110, RSPPHO_01366.
10. 3-Oxooctanoyl-[acp] <=> (3R)-3-Hydroxyoctanoyl-[acyl-carrier protein]. (3R)-3-Hydroxyoctanoyl-[acyl-carrier protein] + NADP+ <=> 3-Oxooctanoyl-[acp] + NADPH + H+ (R04536, EC 1.1.1.100). Catalysed by 3-oxoacyl-[acyl-carrier protein] reductase: RSPPHO_01368.
11. (3R)-3-Hydroxyoctanoyl-[acyl-carrier protein] <=> trans-Oct-2-enoyl-[acp]. (3R)-3-Hydroxyoctanoyl-[acyl-carrier protein] <=> trans-Oct-2-enoyl-[acp] + H2O (R04537, EC 4.2.1.59). Catalysed by 3-hydroxyacyl-[acyl-carrier-protein] dehydratase: fabZ.
12. trans-Oct-2-enoyl-[acp] <=> Octanoyl-[acp]. Octanoyl-[acp] + NAD+ <=> trans-Oct-2-enoyl-[acp] + NADH + H+ (R04958, EC 1.3.1.9). Catalysed by enoyl-[acyl-carrier protein] reductase I: RSPPHO_00054; enoyl-[acyl-carrier protein] reductase II: RSPPHO_00220. Alternatively: Octanoyl-[acp] + NADP+ <=> trans-Oct-2-enoyl-[acp] + NADPH + H+ (R04959, EC 1.3.1.10). Catalysed by enoyl-[acyl-carrier protein] reductase I: RSPPHO_00054.
13. Octanoyl-[acp] + Malonyl-[acyl-carrier protein] <=> 3-Oxodecanoyl-[acp]. Octanoyl-[acp] + Malonyl-[acyl-carrier protein] <=> 3-Oxodecanoyl-[acp] + CO2 + Acyl-carrier protein (R04960, EC 2.3.1.179). Catalysed by 3-oxoacyl-[acyl-carrier-protein] synthase II: RSPPHO_01110, RSPPHO_01366.
14. 3-Oxodecanoyl-[acp] <=> (3R)-3-Hydroxydecanoyl-[acyl-carrier protein]. (3R)-3-Hydroxydecanoyl-[acyl-carrier protein] + NADP+ <=> 3-Oxodecanoyl-[acp] + NADPH (R04534, EC 1.1.1.100). Catalysed by 3-oxoacyl-[acyl-carrier protein] reductase: RSPPHO_01368.
15. (3R)-3-Hydroxydecanoyl-[acyl-carrier protein] <=> trans-Dec-2-enoyl-[acp]. (3R)-3-Hydroxydecanoyl-[acyl-carrier protein] <=> trans-Dec-2-enoyl-[acp] + H2O (R04535, EC 4.2.1.59). Catalysed by 3-hydroxyacyl-[acyl-carrier-protein] dehydratase: fabZ.
16. trans-Dec-2-enoyl-[acp] <=> Decanoyl-[acp]. Decanoyl-[acp] + NAD+ <=> trans-Dec-2-enoyl-[acp] + NADH + H+ (R04961, EC 1.3.1.9). Catalysed by enoyl-[acyl-carrier protein] reductase I: RSPPHO_00054; enoyl-[acyl-carrier protein] reductase II: RSPPHO_00220. Alternatively: Decanoyl-[acp] + NADP+ <=> trans-Dec-2-enoyl-[acp] + NADPH + H+ (R04962, EC 1.3.1.10). Catalysed by enoyl-[acyl-carrier protein] reductase I: RSPPHO_00054.
17. Decanoyl-[acp] + Malonyl-[acyl-carrier protein] <=> 3-Oxododecanoyl-[acp]. Decanoyl-[acp] + Malonyl-[acyl-carrier protein] <=> 3-Oxododecanoyl-[acp] + CO2 + Acyl-carrier protein (R04963, EC 2.3.1.179). Catalysed by 3-oxoacyl-[acyl-carrier-protein] synthase II: RSPPHO_01110, RSPPHO_01366.
18. 3-Oxododecanoyl-[acp] <=> (3R)-3-Hydroxydodecanoyl-[acyl-carrier protein]. (3R)-3-Hydroxydodecanoyl-[acyl-carrier protein] + NADP+ <=> 3-Oxododecanoyl-[acp] + NADPH + H+ (R04964, EC 1.1.1.100). Catalysed by 3-oxoacyl-[acyl-carrier protein] reductase: RSPPHO_01368.
19. (3R)-3-Hydroxydodecanoyl-[acyl-carrier protein] <=> trans-Dodec-2-enoyl-[acp]. (3R)-3-Hydroxydodecanoyl-[acyl-carrier protein] <=> trans-Dodec-2-enoyl-[acp] + H2O (R04965, EC 4.2.1.59). Catalysed by 3-hydroxyacyl-[acyl-carrier-protein] dehydratase: fabZ.
20. trans-Dodec-2-enoyl-[acp] <=> Dodecanoyl-[acyl-carrier protein]. Dodecanoyl-[acyl-carrier protein] + NAD+ <=> trans-Dodec-2-enoyl-[acp] + NADH + H+ (R04724, EC 1.3.1.9). Catalysed by enoyl-[acyl-carrier protein] reductase I: RSPPHO_00054; enoyl-[acyl-carrier protein] reductase II: RSPPHO_00220. Alternatively: Dodecanoyl-[acyl-carrier protein] + NADP+ <=> trans-Dodec-2-enoyl-[acp] + NADPH + H+ (R04725, EC 1.3.1.10). Catalysed by enoyl-[acyl-carrier protein] reductase I: RSPPHO_00054.
21. Dodecanoyl-[acyl-carrier protein] + Malonyl-[acyl-carrier protein] <=> 3-Oxotetradecanoyl-[acp]. Dodecanoyl-[acyl-carrier protein] + Malonyl-[acyl-carrier protein] <=> 3-Oxotetradecanoyl-[acp] + CO2 + Acyl-carrier protein (R04726, EC 2.3.1.179). Catalysed by 3-oxoacyl-[acyl-carrier-protein] synthase II: RSPPHO_01110, RSPPHO_01366.
22. 3-Oxotetradecanoyl-[acp] <=> (3R)-3-Hydroxytetradecanoyl-[acyl-carrier protein]. (3R)-3-Hydroxytetradecanoyl-[acyl-carrier protein] + NADP+ <=> 3-Oxotetradecanoyl-[acp] + NADPH + H+ (R04566, EC 1.1.1.100). Catalysed by 3-oxoacyl-[acyl-carrier protein] reductase: RSPPHO_01368.
23. (3R)-3-Hydroxytetradecanoyl-[acyl-carrier protein] <=> trans-Tetradec-2-enoyl-[acp]. (3R)-3-Hydroxytetradecanoyl-[acyl-carrier protein] <=> trans-Tetradec-2-enoyl-[acp] + H2O (R04568, EC 4.2.1.59). Catalysed by 3-hydroxyacyl-[acyl-carrier-protein] dehydratase: fabZ.
24. trans-Tetradec-2-enoyl-[acp] <=> Tetradecanoyl-[acp]. Tetradecanoyl-[acp] + NAD+ <=> trans-Tetradec-2-enoyl-[acp] + NADH + H+ (R04966, EC 1.3.1.9). Catalysed by enoyl-[acyl-carrier protein] reductase I: RSPPHO_00054; enoyl-[acyl-carrier protein] reductase II: RSPPHO_00220. Alternatively: Tetradecanoyl-[acp] + NADP+ <=> trans-Tetradec-2-enoyl-[acp] + NADPH + H+ (R04967, EC 1.3.1.10). Catalysed by enoyl-[acyl-carrier protein] reductase I: RSPPHO_00054.
25. Tetradecanoyl-[acp] + Malonyl-[acyl-carrier protein] <=> 3-Oxohexadecanoyl-[acp]. Tetradecanoyl-[acp] + Malonyl-[acyl-carrier protein] <=> 3-Oxohexadecanoyl-[acp] + CO2 + Acyl-carrier protein (R04968, EC 2.3.1.179). Catalysed by 3-oxoacyl-[acyl-carrier-protein] synthase II: RSPPHO_01110, RSPPHO_01366.
26. 3-Oxohexadecanoyl-[acp] <=> (3R)-3-Hydroxypalmitoyl-[acyl-carrier protein]. (3R)-3-Hydroxypalmitoyl-[acyl-carrier protein] + NADP+ <=> 3-Oxohexadecanoyl-[acp] + NADPH + H+ (R04543, EC 1.1.1.100). Catalysed by 3-oxoacyl-[acyl-carrier protein] reductase: RSPPHO_01368.
27. (3R)-3-Hydroxypalmitoyl-[acyl-carrier protein] <=> trans-Hexadec-2-enoyl-[acp]. (3R)-3-Hydroxypalmitoyl-[acyl-carrier protein] <=> trans-Hexadec-2-enoyl-[acp] + H2O (R04544, EC 4.2.1.59). Catalysed by 3-hydroxyacyl-[acyl-carrier-protein] dehydratase: fabZ.
28. trans-Hexadec-2-enoyl-[acp] <=> Hexadecanoyl-[acp]. Hexadecanoyl-[acp] + NAD+ <=> trans-Hexadec-2-enoyl-[acp] + NADH + H+ (R04969, EC 1.3.1.9). Catalysed by enoyl-[acyl-carrier protein] reductase I: RSPPHO_00054; enoyl-[acyl-carrier protein] reductase II: RSPPHO_00220. Alternatively: Hexadecanoyl-[acp] + NADP+ <=> trans-Hexadec-2-enoyl-[acp] + NADPH + H+ (R04970, EC 1.3.1.10). Catalysed by enoyl-[acyl-carrier protein] reductase I: RSPPHO_00054.

[Reaction sequence 2]
1. Acetyl-CoA + Oxaloacetate <=> Citrate. Citrate + CoA <=> Acetyl-CoA + H2O + Oxaloacetate (R00351, EC 2.3.3.1, 2.3.3.5). Catalysed by citrate synthase: RSPPHO_01184, prpC (RSPPHO_02006).
2. Citrate <=> Isocitrate. Citrate <=> cis-Aconitate + H2O (R01325, EC 4.2.1.3). Catalysed by aconitate hydratase: RSPPHO_02503, RSPPHO_02504. Then: Isocitrate <=> cis-Aconitate + H2O (R01900, EC 4.2.1.3). Catalysed by aconitate hydratase: RSPPHO_02503, RSPPHO_02504. Alternatively: Citrate <=> Isocitrate (R01324, EC 4.2.1.3). Catalysed by aconitate hydratase: RSPPHO_02503, RSPPHO_02504.
3. Isocitrate <=> 2-Oxoglutarate. Isocitrate + NADP+ <=> Oxalosuccinate + NADPH + H+ (R01899, EC 1.1.1.42). Catalysed by isocitrate dehydrogenase: RSPPHO_01017. Then: Oxalosuccinate <=> 2-Oxoglutarate + CO2 (R00268, EC 1.1.1.42). Catalysed by isocitrate dehydrogenase: RSPPHO_01017. Alternatively: Isocitrate + NADP+ <=> 2-Oxoglutarate + CO2 + NADPH + H+ (R00267, EC 1.1.1.42). Catalysed by isocitrate dehydrogenase: RSPPHO_01017.
4. 2-Oxoglutarate + Enzyme N6-(lipoyl)lysine => [Dihydrolipoyllysine-residue succinyltransferase] S-succinyldihydrolipoyllysine. 2-Oxoglutarate + Thiamin diphosphate <=> 3-Carboxy-1-hydroxypropyl-ThPP + CO2 (R00621, EC 1.2.4.2). Catalysed by 2-oxoglutarate dehydrogenase E1 component: RSPPHO_01888. Then: 3-Carboxy-1-hydroxypropyl-ThPP + Enzyme N6-(lipoyl)lysine <=> [Dihydrolipoyllysine-residue succinyltransferase] S-succinyldihydrolipoyllysine + Thiamin diphosphate (R03316, EC 1.2.4.2). Catalysed by 2-oxoglutarate dehydrogenase E1 component: RSPPHO_01888. Alternatively: 2-Oxoglutarate + Enzyme N6-(lipoyl)lysine <=> [Dihydrolipoyllysine-residue succinyltransferase] S-succinyldihydrolipoyllysine + CO2 (R01700, EC 1.2.4.2). Catalysed by 2-oxoglutarate dehydrogenase E1 component: RSPPHO_01888.
5. [Dihydrolipoyllysine-residue succinyltransferase] S-succinyldihydrolipoyllysine => Succinyl-CoA + Enzyme N6-(dihydrolipoyl)lysine. Succinyl-CoA + Enzyme N6-(dihydrolipoyl)lysine <=> CoA + [Dihydrolipoyllysine-residue succinyltransferase] S-succinyldihydrolipoyllysine (R02570, EC 2.3.1.61). Catalysed by 2-oxoglutarate dehydrogenase E2 component (dihydrolipoamide succinyltransferase): RSPPHO_02122.
6. Enzyme N6-(dihydrolipoyl)lysine <=> Enzyme N6-(lipoyl)lysine. Enzyme N6-(dihydrolipoyl)lysine + NAD+ <=> Enzyme N6-(lipoyl)lysine + NADH + H+ (R07618, EC 1.8.1.4). Catalysed by dihydrolipoyl dehydrogenase: RSPPHO_02123, RSPPHO_02150.
  Alternative to steps 4-5: 2-Oxoglutarate <=> Succinyl-CoA. 2 Reduced ferredoxin + Succinyl-CoA + CO2 + 2 H+ <=> 2 Oxidized ferredoxin + 2-Oxoglutarate + CoA (R01197, EC 1.2.7.11, 1.2.7.3). Catalysed by 2-oxoglutarate/2-oxoacid ferredoxin oxidoreductase subunit alpha: RSPPHO_02557; 2-oxoglutarate/2-oxoacid ferredoxin oxidoreductase subunit beta: RSPPHO_02556.
7. Succinyl-CoA <=> Succinate. ATP + Succinate + CoA <=> ADP + Orthophosphate + Succinyl-CoA (R00405, EC 6.2.1.5). Catalysed by succinyl-CoA synthetase alpha subunit: RSPPHO_02648; succinyl-CoA synthetase beta subunit: sucC (RSPPHO_02649). Alternatively: Succinyl-CoA + Acetate <=> Acetyl-CoA + Succinate (R10343, EC 2.8.3.18). Catalysed by succinyl-CoA:acetate CoA-transferase: RSPPHO_01082.
8. Succinate <=> Fumarate. Quinone + Succinate <=> Hydroquinone + Fumarate (R02164, EC 1.3.5.1). Catalysed by succinate dehydrogenase flavoprotein subunit: RSPPHO_02511; succinate dehydrogenase iron-sulfur subunit: RSPPHO_02510; succinate dehydrogenase cytochrome b subunit: RSPPHO_02513; succinate dehydrogenase membrane anchor subunit: RSPPHO_02512.
9. Fumarate <=> (S)-Malate. (S)-Malate <=> Fumarate + H2O (R01082, EC 4.2.1.2). Catalysed by fumarate hydratase, class I: RSPPHO_02900.
10. (S)-Malate <=> Oxaloacetate. (S)-Malate + NAD+ <=> Oxaloacetate + NADH + H+ (R00342, EC 1.1.1.37). Catalysed by malate dehydrogenase: mdh (RSPPHO_02650).

[Reaction sequence 3]
1. CO2 + D-Ribulose 1,5-bisphosphate <=> 3-Phospho-D-glycerate. D-Ribulose 1,5-bisphosphate + CO2 + H2O <=> 2 3-Phospho-D-glycerate (R00024, EC 4.1.1.39). Catalysed by ribulose-bisphosphate carboxylase large chain: cbbL2 (RSPPHO_00538), cbbM (RSPPHO_03165); ribulose-bisphosphate carboxylase small chain: ccbS2 (RSPPHO_00537).
2. 3-Phospho-D-glycerate <=> 3-Phospho-D-glyceroyl phosphate. ATP + 3-Phospho-D-glycerate <=> ADP + 3-Phospho-D-glyceroyl phosphate (R01512, EC 2.7.2.3). Catalysed by phosphoglycerate kinase: RSPPHO_00980.
3. 3-Phospho-D-glyceroyl phosphate <=> D-Glyceraldehyde 3-phosphate. D-Glyceraldehyde 3-phosphate + Orthophosphate + NAD+ <=> 3-Phospho-D-glyceroyl phosphate + NADH + H+ (R01061, EC 1.2.1.12). Catalysed by glyceraldehyde 3-phosphate dehydrogenase (phosphorylating): RSPPHO_00979.
4. D-Glyceraldehyde 3-phosphate <=> Glycerone phosphate (R01015, EC 5.3.1.1). Catalysed by triosephosphate isomerase (TIM): RSPPHO_00622.
5. D-Glyceraldehyde 3-phosphate + Glycerone phosphate <=> D-Fructose 1,6-bisphosphate. D-Fructose 1,6-bisphosphate <=> Glycerone phosphate + D-Glyceraldehyde 3-phosphate (R01068, EC 4.1.2.13). Catalysed by fructose-bisphosphate aldolase, class II: RSPPHO_01454, cbbA (RSPPHO_03126).
6. D-Fructose 1,6-bisphosphate <=> D-Fructose 6-phosphate. D-Fructose 1,6-bisphosphate + H2O <=> D-Fructose 6-phosphate + Orthophosphate (R00762, EC 3.1.3.11). Catalysed by fructose-1,6-bisphosphatase I / sedoheptulose-1,7-bisphosphatase: fbp (RSPPHO_00248); fructose-1,6-bisphosphatase II / sedoheptulose-1,7-bisphosphatase: RSPPHO_01287.
7. D-Fructose 6-phosphate + D-Glyceraldehyde 3-phosphate <=> D-Erythrose 4-phosphate + D-Xylulose 5-phosphate (R01067, EC 2.2.1.1). Catalysed by transketolase: RSPPHO_00246.
8. D-Erythrose 4-phosphate + Glycerone phosphate <=> Sedoheptulose 1,7-bisphosphate. Sedoheptulose 1,7-bisphosphate <=> Glycerone phosphate + D-Erythrose 4-phosphate (R01829, EC 4.1.2.13). Catalysed by fructose-bisphosphate aldolase, class II: RSPPHO_01454, cbbA.
9. From the product of step 7: D-Erythrose 4-phosphate + D-Fructose 6-phosphate <=> Sedoheptulose 7-phosphate + D-Glyceraldehyde 3-phosphate. Sedoheptulose 7-phosphate + D-Glyceraldehyde 3-phosphate <=> D-Erythrose 4-phosphate + D-Fructose 6-phosphate (R08575, EC 2.2.1.2). Catalysed by transaldolase: tal (RSPPHO_01781).
10. From the product of step 8: Sedoheptulose 1,7-bisphosphate <=> Sedoheptulose 7-phosphate. Sedoheptulose 1,7-bisphosphate + H2O <=> Sedoheptulose 7-phosphate + Orthophosphate (R01845, EC 3.1.3.11, 3.1.3.37). Catalysed by fructose-1,6-bisphosphatase I / sedoheptulose-1,7-bisphosphatase: fbp; fructose-1,6-bisphosphatase II / sedoheptulose-1,7-bisphosphatase: RSPPHO_01287.
11. Sedoheptulose 7-phosphate + D-Glyceraldehyde 3-phosphate <=> D-Ribose 5-phosphate + D-Xylulose 5-phosphate (R01641, EC 2.2.1.1). Catalysed by transketolase: RSPPHO_00246.
12. D-Ribose 5-phosphate <=> D-Ribulose 5-phosphate (R01056, EC 5.3.1.6). Catalysed by ribose 5-phosphate isomerase B: RSPPHO_02037.
13. From the product of step 11: D-Xylulose 5-phosphate <=> D-Ribulose 5-phosphate. D-Ribulose 5-phosphate <=> D-Xylulose 5-phosphate (R01529, EC 5.1.3.1). Catalysed by ribulose-phosphate 3-epimerase: RSPPHO_00249.
14. D-Ribulose 5-phosphate <=> D-Ribulose 1,5-bisphosphate. ATP + D-Ribulose 5-phosphate <=> ADP + D-Ribulose 1,5-bisphosphate (R01523, EC 2.7.1.19). Catalysed by phosphoribulokinase: RSPPHO_00247.

[Reaction sequence 4]
1. Pyruvate <=> (S)-2-Acetolactate. (S)-2-Acetolactate + CO2 <=> 2 Pyruvate (R00226, EC 2.2.1.6). Catalysed by acetolactate synthase I/II/III large subunit: RSPPHO_00840, RSPPHO_01278; acetolactate synthase I/III small subunit: RSPPHO_01279.
2. (S)-2-Acetolactate <=> 3-Hydroxy-3-methyl-2-oxobutanoic acid (R05071, EC 1.1.1.86). Catalysed by ketol-acid reductoisomerase: ilvC (RSPPHO_01280).
3. 3-Hydroxy-3-methyl-2-oxobutanoic acid => (R)-2,3-Dihydroxy-3-methylbutanoate. (R)-2,3-Dihydroxy-3-methylbutanoate + NADP+ <=> 3-Hydroxy-3-methyl-2-oxobutanoic acid + NADPH + H+ (R04440, EC 1.1.1.86). Catalysed by ketol-acid reductoisomerase: ilvC.
  Alternative to steps 2-3: (S)-2-Acetolactate => (R)-2,3-Dihydroxy-3-methylbutanoate. (R)-2,3-Dihydroxy-3-methylbutanoate + NADP+ <=> (S)-2-Acetolactate + NADPH + H+ (R04439, EC 1.1.1.86). Catalysed by ketol-acid reductoisomerase: ilvC.
4. (R)-2,3-Dihydroxy-3-methylbutanoate <=> 3-Methyl-2-oxobutanoic acid. (R)-2,3-Dihydroxy-3-methylbutanoate <=> 3-Methyl-2-oxobutanoic acid + H2O (R04441, EC 4.2.1.9). Catalysed by dihydroxy-acid dehydratase: ilvD (RSPPHO_02690).
5. 3-Methyl-2-oxobutanoic acid <=> L-Valine. L-Valine + 2-Oxoglutarate <=> 3-Methyl-2-oxobutanoic acid + L-Glutamate (R01214, EC 2.6.1.42). Catalysed by branched-chain amino acid aminotransferase: RSPPHO_00760, RSPPHO_02087.
6. New starting compound: 2-Oxobutanoate <=> (S)-2-Aceto-2-hydroxybutanoate. Pyruvate + 2-Oxobutanoate <=> (S)-2-Aceto-2-hydroxybutanoate + CO2 (R08648, EC 2.2.1.6). Catalysed by acetolactate synthase I/II/III large subunit: RSPPHO_00840, RSPPHO_01278; acetolactate synthase I/III small subunit: RSPPHO_01279.
7. (S)-2-Aceto-2-hydroxybutanoate <=> (R)-3-Hydroxy-3-methyl-2-oxopentanoate (R05069, EC 1.1.1.86). Catalysed by ketol-acid reductoisomerase: ilvC.
8. (R)-3-Hydroxy-3-methyl-2-oxopentanoate => (R)-2,3-Dihydroxy-3-methylpentanoate. (R)-2,3-Dihydroxy-3-methylpentanoate + NADP+ <=> (R)-3-Hydroxy-3-methyl-2-oxopentanoate + NADPH + H+ (R05068, EC 1.1.1.86). Catalysed by ketol-acid reductoisomerase: ilvC.
9. (R)-2,3-Dihydroxy-3-methylpentanoate <=> (S)-3-Methyl-2-oxopentanoic acid. (R)-2,3-Dihydroxy-3-methylpentanoate <=> (S)-3-Methyl-2-oxopentanoic acid + H2O (R05070, EC 4.2.1.9). Catalysed by dihydroxy-acid dehydratase: ilvD.
10. (S)-3-Methyl-2-oxopentanoic acid <=> L-Isoleucine. L-Isoleucine + 2-Oxoglutarate <=> (S)-3-Methyl-2-oxopentanoic acid + L-Glutamate (R02199, EC 2.6.1.42). Catalysed by branched-chain amino acid aminotransferase: RSPPHO_00760, RSPPHO_02087.

[Reaction sequence 5]
1. 5-Phospho-alpha-D-ribose 1-diphosphate <=> 1-(5-Phospho-D-ribosyl)-ATP. 1-(5-Phospho-D-ribosyl)-ATP + Diphosphate <=> ATP + 5-Phospho-alpha-D-ribose 1-diphosphate (R01071, EC 2.4.2.17). Catalysed by ATP phosphoribosyltransferase: hisG (RSPPHO_00519); ATP phosphoribosyltransferase regulatory subunit: hisZ (RSPPHO_01871).
2. 1-(5-Phospho-D-ribosyl)-ATP <=> Phosphoribosyl-AMP. 1-(5-Phospho-D-ribosyl)-ATP + H2O <=> Phosphoribosyl-AMP + Diphosphate (R04035, EC 3.6.1.31). Catalysed by phosphoribosyl-ATP pyrophosphohydrolase: hisE (RSPPHO_01064).
3. Phosphoribosyl-AMP <=> 5-(5-Phospho-D-ribosylaminoformimino)-1-(5-phosphoribosyl)-imidazole-4-carboxamide. Phosphoribosyl-AMP + H2O <=> 5-(5-Phospho-D-ribosylaminoformimino)-1-(5-phosphoribosyl)-imidazole-4-carboxamide (R04037, EC 3.5.4.19). Catalysed by phosphoribosyl-AMP cyclohydrolase: hisI (RSPPHO_00133).
4. 5-(5-Phospho-D-ribosylaminoformimino)-1-(5-phosphoribosyl)-imidazole-4-carboxamide <=> N-(5'-Phospho-D-1'-ribulosylformimino)-5-amino-1-(5''-phospho-D-ribosyl)-4-imidazolecarboxamide (R04640, EC 5.3.1.16). Catalysed by phosphoribosylformimino-5-aminoimidazole carboxamide ribotide isomerase: hisA (RSPPHO_01062).
5. N-(5'-Phospho-D-1'-ribulosylformimino)-5-amino-1-(5''-phospho-D-ribosyl)-4-imidazolecarboxamide <=> D-erythro-1-(Imidazol-4-yl)glycerol 3-phosphate. N-(5'-Phospho-D-1'-ribulosylformimino)-5-amino-1-(5''-phospho-D-ribosyl)-4-imidazolecarboxamide + L-Glutamine <=> D-erythro-1-(Imidazol-4-yl)glycerol 3-phosphate + 1-(5'-Phosphoribosyl)-5-amino-4-imidazolecarboxamide + L-Glutamate (R04558, EC 4.3.2.10). Catalysed by imidazole glycerol-phosphate synthase subunit HisF: hisF (RSPPHO_01063); imidazole glycerol-phosphate synthase subunit HisH: hisH (RSPPHO_01061).
6. D-erythro-1-(Imidazol-4-yl)glycerol 3-phosphate <=> 3-(Imidazol-4-yl)-2-oxopropyl phosphate. D-erythro-1-(Imidazol-4-yl)glycerol 3-phosphate <=> 3-(Imidazol-4-yl)-2-oxopropyl phosphate + H2O (R03457, EC 4.2.1.19). Catalysed by imidazoleglycerol-phosphate dehydratase: hisB (RSPPHO_01060).
7. 3-(Imidazol-4-yl)-2-oxopropyl phosphate <=> L-Histidinol phosphate. L-Histidinol phosphate + 2-Oxoglutarate <=> 3-(Imidazol-4-yl)-2-oxopropyl phosphate + L-Glutamate (R03243, EC 2.6.1.9). Catalysed by histidinol-phosphate aminotransferase: hisC (RSPPHO_02633).
8. L-Histidinol phosphate <=> L-Histidinol. L-Histidinol phosphate + H2O <=> L-Histidinol + Orthophosphate (R03013, EC 3.1.3.15). Catalysed by histidinol-phosphatase: RSPPHO_01506.
9. L-Histidinol <=> L-Histidinal. L-Histidinol + NAD+ <=> L-Histidinal + NADH + H+ (R03012, EC 1.1.1.23). Catalysed by histidinol dehydrogenase: hisD (RSPPHO_00520).
10. L-Histidinal <=> L-Histidine. L-Histidinal + H2O + NAD+ <=> L-Histidine + NADH + H+ (R01163, EC 1.1.1.23). Catalysed by histidinol dehydrogenase: hisD.

[Reaction sequence 6]
1. alpha-D-Glucose <=> alpha-D-Glucose 6-phosphate. ATP + alpha-D-Glucose <=> ADP + alpha-D-Glucose 6-phosphate (R01786, EC 2.7.1.2). Catalysed by glucokinase: RSPPHO_02789.
2. alpha-D-Glucose 6-phosphate <=> D-Fructose 6-phosphate (R13199, EC 5.3.1.9). Catalysed by glucose-6-phosphate isomerase: pgi (RSPPHO_00418).
3. D-Fructose 6-phosphate <=> D-Fructose 1,6-bisphosphate. ATP + D-Fructose 6-phosphate <=> ADP + D-Fructose 1,6-bisphosphate (R00756, EC 2.7.1.11). Catalysed by ATP-dependent phosphofructokinase / diphosphate-dependent phosphofructokinase: RSPPHO_01001, RSPPHO_02411.
4. D-Fructose 1,6-bisphosphate <=> Glycerone phosphate + D-Glyceraldehyde 3-phosphate. Reaction R01068 (RSPPHO_01454, cbbA), as in step 5 of reaction sequence 3.
5. Glycerone phosphate <=> D-Glyceraldehyde 3-phosphate. Reaction R01015 (RSPPHO_00622), as in step 4 of reaction sequence 3.
6. D-Glyceraldehyde 3-phosphate <=> 3-Phospho-D-glyceroyl phosphate. Reaction R01061 (RSPPHO_00979), as in step 3 of reaction sequence 3.
7. 3-Phospho-D-glyceroyl phosphate <=> 3-Phospho-D-glycerate. Reaction R01512 (RSPPHO_00980), as in step 2 of reaction sequence 3.
8. 3-Phospho-D-glycerate <=> 2-Phospho-D-glycerate. 2-Phospho-D-glycerate <=> 3-Phospho-D-glycerate (R01518, EC 5.4.2.12). Catalysed by 2,3-bisphosphoglycerate-independent phosphoglycerate mutase: RSPPHO_02063.
9. 2-Phospho-D-glycerate <=> Phosphoenolpyruvate. 2-Phospho-D-glycerate <=> Phosphoenolpyruvate + H2O (R00658, EC 4.2.1.11). Catalysed by enolase 1/2/3: eno (RSPPHO_00618).
10. Phosphoenolpyruvate <=> Pyruvate. ATP + Pyruvate <=> ADP + Phosphoenolpyruvate (R00200, EC 2.7.1.40). Catalysed by pyruvate kinase: RSPPHO_01330.

[Reaction sequence 7]
1. L-Aspartate <=> 4-Phospho-L-aspartate. ATP + L-Aspartate <=> ADP + 4-Phospho-L-aspartate (R00480, EC 2.7.2.4). Catalysed by aspartate kinase: RSPPHO_00219.
2. 4-Phospho-L-aspartate <=> L-Aspartate 4-semialdehyde. L-Aspartate 4-semialdehyde + Orthophosphate + NADP+ <=> 4-Phospho-L-aspartate + NADPH + H+ (R02291, EC 1.2.1.11). Catalysed by aspartate-semialdehyde dehydrogenase: RSPPHO_02717.
3. L-Aspartate 4-semialdehyde <=> (2S,4S)-4-Hydroxy-2,3,4,5-tetrahydrodipicolinate. L-Aspartate 4-semialdehyde + Pyruvate <=> (2S,4S)-4-Hydroxy-2,3,4,5-tetrahydrodipicolinate + H2O (R10147, EC 4.3.3.7). Catalysed by 4-hydroxy-tetrahydrodipicolinate synthase: RSPPHO_00734.
4. (2S,4S)-4-Hydroxy-2,3,4,5-tetrahydrodipicolinate <=> 2,3,4,5-Tetrahydrodipicolinate. 2,3,4,5-Tetrahydrodipicolinate + NAD+ + H2O <=> (2S,4S)-4-Hydroxy-2,3,4,5-tetrahydrodipicolinate + NADH + H+ (R04198, EC 1.17.1.8). Catalysed by 4-hydroxy-tetrahydrodipicolinate reductase: RSPPHO_02376. Alternatively: 2,3,4,5-Tetrahydrodipicolinate + NADP+ + H2O <=> (2S,4S)-4-Hydroxy-2,3,4,5-tetrahydrodipicolinate + NADPH + H+ (R04199, EC 1.17.1.8). Catalysed by 4-hydroxy-tetrahydrodipicolinate reductase: RSPPHO_02376.
5. 2,3,4,5-Tetrahydrodipicolinate <=> N-Succinyl-2-L-amino-6-oxoheptanedioate. Succinyl-CoA + 2,3,4,5-Tetrahydrodipicolinate + H2O <=> CoA + N-Succinyl-2-L-amino-6-oxoheptanedioate (R04365, EC 2.3.1.117). Catalysed by 2,3,4,5-tetrahydropyridine-2,6-dicarboxylate N-succinyltransferase: dapD (RSPPHO_00847).
6. N-Succinyl-2-L-amino-6-oxoheptanedioate <=> N-Succinyl-LL-2,6-diaminoheptanedioate. N-Succinyl-LL-2,6-diaminoheptanedioate + 2-Oxoglutarate <=> N-Succinyl-2-L-amino-6-oxoheptanedioate + L-Glutamate (R04475, EC 2.6.1.17). Catalysed by acetylornithine/N-succinyldiaminopimelate aminotransferase: RSPPHO_03099; N-succinyldiaminopimelate aminotransferase: RSPPHO_03035.
7. N-Succinyl-LL-2,6-diaminoheptanedioate <=> LL-2,6-Diaminoheptanedioate. N-Succinyl-LL-2,6-diaminoheptanedioate + H2O <=> Succinate + LL-2,6-Diaminoheptanedioate (R02734, EC 3.5.1.18). Catalysed by succinyl-diaminopimelate desuccinylase: dapE (RSPPHO_00845).
8. LL-2,6-Diaminoheptanedioate <=> meso-2,6-Diaminoheptanedioate (R02735, EC 5.1.1.7). Catalysed by diaminopimelate epimerase: RSPPHO_01728.
9. meso-2,6-Diaminoheptanedioate <=> L-Lysine. meso-2,6-Diaminoheptanedioate <=> L-Lysine + CO2 (R00451, EC 4.1.1.20). Catalysed by diaminopimelate decarboxylase: RSPPHO_01503.

[Reaction sequence 8]
1. Oxaloacetate <=> Phosphoenolpyruvate. GTP + Oxaloacetate <=> GDP + Phosphoenolpyruvate + CO2 (R00431, EC 4.1.1.32). Catalysed by phosphoenolpyruvate carboxykinase (GTP): RSPPHO_00347. Alternatively: ITP + Oxaloacetate <=> IDP + Phosphoenolpyruvate + CO2 (R00726, EC 4.1.1.32). Catalysed by phosphoenolpyruvate carboxykinase (GTP): RSPPHO_00347.
2. Phosphoenolpyruvate <=> 2-Phospho-D-glycerate. Reaction R00658 (eno), as in step 9 of reaction sequence 6.
3. 2-Phospho-D-glycerate <=> 3-Phospho-D-glycerate. Reaction R01518 (RSPPHO_02063), as in step 8 of reaction sequence 6.
4. 3-Phospho-D-glycerate <=> 3-Phospho-D-glyceroyl phosphate. Reaction R01512 (RSPPHO_00980), as in step 2 of reaction sequence 3.
5. 3-Phospho-D-glyceroyl phosphate <=> D-Glyceraldehyde 3-phosphate. Reaction R01061 (RSPPHO_00979), as in step 3 of reaction sequence 3.
6. D-Glyceraldehyde 3-phosphate <=> Glycerone phosphate. Reaction R01015 (RSPPHO_00622), as in step 4 of reaction sequence 3.
7. Glycerone phosphate + D-Glyceraldehyde 3-phosphate <=> D-Fructose 1,6-bisphosphate. Reaction R01068 (RSPPHO_01454, cbbA), as in step 5 of reaction sequence 3.
8. D-Fructose 1,6-bisphosphate <=> D-Fructose 6-phosphate. Reaction R00762 (fbp, RSPPHO_01287), as in step 6 of reaction sequence 3.

[Reaction sequence 9 (genes listed for only part of it)]
1. L-Aspartate <=> 4-Phospho-L-aspartate. Reaction R00480 (RSPPHO_00219), as in step 1 of reaction sequence 7.
2. 4-Phospho-L-aspartate <=> L-Aspartate 4-semialdehyde. Reaction R02291 (RSPPHO_02717), as in step 2 of reaction sequence 7.
3. L-Aspartate 4-semialdehyde <=> L-Homoserine. L-Homoserine + NAD+ <=> L-Aspartate 4-semialdehyde + NADH + H+ (R01773, EC 1.1.1.3). Catalysed by homoserine dehydrogenase: RSPPHO_01286. Alternatively: L-Homoserine + NADP+ <=> L-Aspartate 4-semialdehyde + NADPH + H+ (R01775, EC 1.1.1.3). Catalysed by homoserine dehydrogenase: RSPPHO_01286.
4. L-Homoserine <=> O-Succinyl-L-homoserine. Succinyl-CoA + L-Homoserine <=> CoA + O-Succinyl-L-homoserine (R01777, EC 2.3.1.46). Catalysed by homoserine O-acetyltransferase/O-succinyltransferase: metX (RSPPHO_01415); homoserine O-succinyltransferase/O-acetyltransferase: RSPPHO_03163.
5. O-Succinyl-L-homoserine <=> L-Cystathionine. O-Succinyl-L-homoserine + L-Cysteine <=> L-Cystathionine + Succinate (R03260, EC 2.5.1.48). Catalysed by cystathionine gamma-synthase: RSPPHO_00866.
6. From the product of step 3: L-Homoserine <=> O-Phospho-L-homoserine. ATP + L-Homoserine <=> ADP + O-Phospho-L-homoserine (R01771, EC 2.7.1.39). Catalysed by homoserine kinase type II: thrB (RSPPHO_02684).
7. O-Phospho-L-homoserine <=> L-Cystathionine. Reaction R13363.
8. L-Cystathionine <=> L-Homocysteine. L-Cystathionine + H2O <=> L-Homocysteine + Ammonia + Pyruvate (R01286, EC 4.4.1.13). Catalysed by cysteine-S-conjugate beta-lyase: RSPPHO_00132, metC (RSPPHO_01995).

This pathway is Metabolic pathways - Pararhodospirillum photometricum.
KEGG pathway rpm01100
Class: Pathway map
